One subsystem of PlantCoreMetabolism v1.3.0 (cropsinsilico/tissue-specific-FBA-models), a genome-scale metabolic model of an organism or community that the file does not name: 5 reactions and 36 genes.

1. RXN-5642:NIL, EC 2.1.1.103
   0.12 CPD-406 + 0.88 CPD-406 + S-ADENOSYLMETHIONINE → 0.88 CPD-5441 + 0.12 CPD-5441 + ADENOSYL-HOMO-CYS  (c1)
   Genes: Glyma.18G299900 or Glyma.07G102700 or Glyma.05G246500

2. RXN-5643:NIL, EC 2.1.1.103
   S-ADENOSYLMETHIONINE + 0.12 CPD-5441 + 0.88 CPD-5441 → 0.06 PHOSPHORYL-CHOLINE + 0.06 H+ + ADENOSYL-HOMO-CYS + 0.94 PHOSPHORYL-CHOLINE  (c1)
   Genes: Glyma.18G034800 or Glyma.10G006100 or Glyma.11G222800 or Glyma.07G102700 or Glyma.10G037900 or Glyma.03G164300 or Glyma.02G250400 or Glyma.20G209000 or Glyma.10G181400 or Glyma.19G165700 or Glyma.13G124400 or Glyma.08G048600 or Glyma.14G066200 or Glyma.05G246500 or Glyma.18G299900 or Glyma.02G002900

3. RXN-5641:NIL, EC 4.1.1.-
   L-Serine + H+ → ETHANOL-AMINE + CARBON-DIOXIDE  (c1)
   Genes: Glyma.03G071300 or Glyma.08G181700 or Glyma.08G076400 or Glyma.15G050600 or Glyma.10G226100 or Glyma.10G227600 or Glyma.20G166000 or Glyma.18G290500 or Glyma.10G226200 or Glyma.20G165900

4. ETHANOLAMINE-KINASE-RXN:Ethanolamine kinase, EC 2.7.1.82
   ETHANOL-AMINE + 0.65 ATP + 0.35 aATP → 0.13 PHOSPHORYL-ETHANOLAMINE + 0.5 ADP + 0.87 PHOSPHORYL-ETHANOLAMINE + 0.5 aADP + 0.72 H+  (c1)
   Genes: Glyma.04G148300 or Glyma.01G112000 or Glyma.10G221200 or Glyma.20G170300 or Glyma.13G189900 or Glyma.14G073400 or Glyma.06G309300 or Glyma.04G132000 or Glyma.02G078500 or Glyma.06G216800

5. RXN-5641:NIL, EC 4.1.1.-
   L-Serine + H+ → ETHANOL-AMINE + CARBON-DIOXIDE  (c2)
   Genes: Glyma.03G071300 or Glyma.08G181700 or Glyma.08G076400 or Glyma.15G050600 or Glyma.10G226100 or Glyma.10G227600 or Glyma.20G166000 or Glyma.18G290500 or Glyma.10G226200 or Glyma.20G165900

Genes: Glyma.18G299900, Glyma.07G102700, Glyma.05G246500, Glyma.18G034800, Glyma.10G006100, Glyma.11G222800, Glyma.10G037900, Glyma.03G164300, Glyma.02G250400, Glyma.20G209000, Glyma.10G181400, Glyma.19G165700, Glyma.13G124400, Glyma.08G048600, Glyma.14G066200, Glyma.02G002900, Glyma.03G071300, Glyma.08G181700, Glyma.08G076400, Glyma.15G050600, Glyma.10G226100, Glyma.10G227600, Glyma.20G166000, Glyma.18G290500, Glyma.10G226200, Glyma.20G165900, Glyma.04G148300, Glyma.01G112000, Glyma.10G221200, Glyma.20G170300, Glyma.13G189900, Glyma.14G073400, Glyma.06G309300, Glyma.04G132000, Glyma.02G078500, Glyma.06G216800

Subsystem: cholinebiosynthesisI